Pathway: Nucleotide metabolism - Borreliella japonica
KEGG pathway bjo01232
Organism: Borreliella japonica (Prokaryotes > Bacteria > Spirochaetota > Borreliella)
Projected from a reference pathway through KEGG orthologs, so not all of it need apply to this organism.
Class: Pathway map

## Pyrimidine ribonucleotide biosynthesis, UMP => UDP/UTP,CDP/CTP (module M00052, complete in this genome)
1) UMP <=> UDP. ATP + UMP <=> ADP + UDP (R00158, EC 2.7.4.22). Catalysed by uridylate kinase: pyrH (QIA21_03450).
2) UDP <=> UTP. ATP + UDP <=> ADP + UTP (R00156, EC 2.7.4.6). Catalysed by nucleoside-diphosphate kinase: QIA21_02925.
3) UTP => CTP. ATP + UTP + Ammonia <=> ADP + Orthophosphate + CTP (R00571, EC 6.3.4.2). Catalysed by CTP synthase: pyrG (QIA21_03470). Alternatively: ATP + UTP + L-Glutamine + H2O <=> ADP + Orthophosphate + CTP + L-Glutamate (R00573, EC 6.3.4.2). Catalysed by CTP synthase: pyrG.
4) CTP <=> CDP. ATP + CDP <=> ADP + CTP (R00570, EC 2.7.4.6). Catalysed by nucleoside-diphosphate kinase: QIA21_02925.

## Guanine ribonucleotide biosynthesis, IMP => GDP,GTP (module M00050, partly present)
1) IMP => Xanthosine 5'-phosphate. IMP + NAD+ + H2O <=> Xanthosine 5'-phosphate + NADH + H+ (R01130, EC 1.1.1.205). Catalysed by IMP dehydrogenase: QIA21_00085.
2) Xanthosine 5'-phosphate => GMP. ATP + Xanthosine 5'-phosphate + Ammonia <=> AMP + Diphosphate + GMP (R01230, EC 6.3.5.2). Catalysed by GMP synthase (glutamine-hydrolysing): guaA (QIA21_00090). Alternatively: ATP + Xanthosine 5'-phosphate + L-Glutamine + H2O <=> AMP + Diphosphate + GMP + L-Glutamate (R01231, EC 6.3.5.2). Catalysed by GMP synthase (glutamine-hydrolysing): guaA.
3) GMP <=> GDP. Reaction R00332. No gene is listed for this step.
4) GDP <=> GTP. ATP + GDP <=> ADP + GTP (R00330, EC 2.7.4.6). Catalysed by nucleoside-diphosphate kinase: QIA21_02925.

## Deoxyribonucleotide biosynthesis, ADP/GDP/CDP/UDP => dATP/dGTP/dCTP/dUTP (module M00053, partly present)
1) ADP => dADP. Reaction R02017. No gene is listed for this step.
2) dADP <=> dATP. ATP + dADP <=> ADP + dATP (R01137, EC 2.7.4.6). Catalysed by nucleoside-diphosphate kinase: QIA21_02925.
3) New starting compound: GDP => dGDP. Reaction R02019. No gene is listed for this step.
4) dGDP <=> dGTP. ATP + dGDP <=> ADP + dGTP (R01857, EC 2.7.4.6). Catalysed by nucleoside-diphosphate kinase: QIA21_02925.
5) New starting compound: CDP => dCDP. Reaction R02024. No gene is listed for this step.
6) dCDP <=> dCTP. ATP + dCDP <=> ADP + dCTP (R02326, EC 2.7.4.6). Catalysed by nucleoside-diphosphate kinase: QIA21_02925.
7) New starting compound: UDP <=> dUDP. Reaction R02018. No gene is listed for this step.
8) dUDP <=> dUTP. ATP + dUDP <=> ADP + dUTP (R02331, EC 2.7.4.6). Catalysed by nucleoside-diphosphate kinase: QIA21_02925.

## Pyrimidine deoxyribonucleotide biosynthesis, UDP => dTTP (module M00938, partly present)
1) UDP <=> dUDP. Reaction R02018. No gene is listed for this step.
2) dUDP <=> dUTP. Reaction R02331 (QIA21_02925), as in step 8 of module M00053.
3) dUTP => dUMP. Reaction R02100. No gene is listed for this step.
4) dUMP => dTMP. 5,10-Methylenetetrahydrofolate + dUMP + NADPH + H+ <=> Tetrahydrofolate + dTMP + NADP+ (R06613, EC 2.1.1.148). Catalysed by thymidylate synthase (FAD): thyX (QIA21_00145).
5) dTMP => dTDP. ATP + dTMP <=> ADP + dTDP (R02094, EC 2.7.4.9). Catalysed by dTMP kinase: tmk (QIA21_04610).
6) dTDP <=> dTTP. ATP + dTDP <=> ADP + dTTP (R02093, EC 2.7.4.6). Catalysed by nucleoside-diphosphate kinase: QIA21_02925.

## Adenine ribonucleotide biosynthesis, IMP => ADP,ATP (module M00049, partly present)
1) IMP => N6-(1,2-Dicarboxyethyl)-AMP. Reaction R01135. No gene is listed for this step.
2) N6-(1,2-Dicarboxyethyl)-AMP => AMP. Reaction R01083. No gene is listed for this step.
3) AMP <=> ADP. ATP + AMP <=> 2 ADP (R00127, EC 2.7.4.3). Catalysed by adenylate kinase: QIA21_02655.
4) ADP <=> ATP. ATP + NDP <=> ADP + Nucleoside triphosphate (R00331, EC 2.7.4.6). Catalysed by nucleoside-diphosphate kinase: QIA21_02925.

## Further reactions
* Adenosine => Inosine. Adenosine + H2O <=> Inosine + Ammonia (R01560, EC 3.5.4.4). Catalysed by purine-nucleoside/S-methyl-5'-thioadenosine phosphorylase / adenosine deaminase: pgeF (QIA21_02945).
* Inosine <=> Hypoxanthine. Inosine + Orthophosphate <=> Hypoxanthine + alpha-D-Ribose 1-phosphate (R01863, EC 2.4.2.1). Catalysed by purine-nucleoside/S-methyl-5'-thioadenosine phosphorylase / adenosine deaminase: pgeF.
* Guanosine <=> Guanine. Guanosine + Orthophosphate <=> Guanine + alpha-D-Ribose 1-phosphate (R02147, EC 2.4.2.1). Catalysed by purine-nucleoside/S-methyl-5'-thioadenosine phosphorylase / adenosine deaminase: pgeF.
* Adenine <=> AMP. AMP + Diphosphate <=> Adenine + 5-Phospho-alpha-D-ribose 1-diphosphate (R00190, EC 2.4.2.7). Catalysed by adenine phosphoribosyltransferase: QIA21_04525.
* Adenine => Hypoxanthine. Adenine + H2O <=> Hypoxanthine + Ammonia (R01244, EC 3.5.4.2). Catalysed by adenine deaminase: ade (QIA21_05205).
* Uridine => UMP. ATP + Uridine <=> ADP + UMP (R00964, EC 2.7.1.48). Catalysed by uridine kinase: udk (QIA21_00690).
* Uridine => UMP. GTP + Uridine <=> GDP + UMP (R00968, EC 2.7.1.48). Catalysed by uridine kinase: udk.
* Cytidine => CMP. ATP + Cytidine <=> ADP + CMP (R00513, EC 2.7.1.48). Catalysed by uridine kinase: udk.
* CMP <=> CDP. ATP + CMP <=> ADP + CDP (R00512, EC 2.7.4.25). Catalysed by CMP/dCMP kinase: cmk (QIA21_01240), cmk (QIA21_04740).
* Cytidine => CMP. GTP + Cytidine <=> GDP + CMP (R00517, EC 2.7.1.48). Catalysed by uridine kinase: udk.
* Cytidine => Uridine. Cytidine + H2O <=> Uridine + Ammonia (R01878, EC 3.5.4.5). Catalysed by cytidine deaminase: cdd (QIA21_03705).
* dUMP => dUDP. ATP + dUMP <=> ADP + dUDP (R02098, EC 2.7.4.9). Catalysed by dTMP kinase: tmk.
* Deoxyuridine => dUMP. ATP + Deoxyuridine <=> ADP + dUMP (R02099, EC 2.7.1.21). Catalysed by thymidine kinase: QIA21_04600.
* dCMP <=> dCDP. ATP + dCMP <=> ADP + dCDP (R01665, EC 2.7.4.25). Catalysed by CMP/dCMP kinase: cmk.
* Deoxycytidine => Deoxyuridine. Deoxycytidine + H2O <=> Deoxyuridine + Ammonia (R02485, EC 3.5.4.5). Catalysed by cytidine deaminase: cdd.
* Thymidine => dTMP. ATP + Thymidine <=> ADP + dTMP (R01567, EC 2.7.1.21). Catalysed by thymidine kinase: QIA21_04600.
* Adenosine <=> Adenine. Adenosine + Orthophosphate <=> Adenine + alpha-D-Ribose 1-phosphate (R01561, EC 2.4.2.1). Catalysed by purine-nucleoside/S-methyl-5'-thioadenosine phosphorylase / adenosine deaminase: pgeF.
* XTP => Xanthosine 5'-phosphate. XTP + H2O <=> Xanthosine 5'-phosphate + Diphosphate (R02720, EC 3.6.1.66). Catalysed by XTP/dITP diphosphohydrolase: rdgB (QIA21_01825).
* dIDP <=> dITP. ATP + dIDP <=> ADP + dITP (R03530, EC 2.7.4.6). Catalysed by nucleoside-diphosphate kinase: QIA21_02925.
* dITP => 2'-Deoxyinosine 5'-phosphate. dITP + H2O <=> 2'-Deoxyinosine 5'-phosphate + Diphosphate (R03531, EC 3.6.1.66). Catalysed by XTP/dITP diphosphohydrolase: rdgB.
* IDP <=> ITP. ATP + IDP <=> ADP + ITP (R00722, EC 2.7.4.6). Catalysed by nucleoside-diphosphate kinase: QIA21_02925.
* dAMP <=> dADP. ATP + dAMP <=> ADP + dADP (R01547, EC 2.7.4.3). Catalysed by adenylate kinase: QIA21_02655.

## Modules complete in this genome
* Pyrimidine ribonucleotide biosynthesis, UMP => UDP/UTP,CDP/CTP (M00052)
